One subsystem of AGORA2 Escherichia coli KTE97, a genome-scale metabolic model of Escherichia coli KTE97, version 2.01: 15 reactions and 22 genes.

reaction | equation | compartment | EC | gene rule | PMID
3,4-Dihydroxy-2-butanone-4-phosphate synthase | D-ribulose 5-phosphate(2-) → 3,4-dihydroxy-2-butanone 4-phosphate + Formate + proton | cytosol | 4.1.99.12 | 1169370.3.3003_6.peg | -
riboflavin synthase | 4-(1-D-Ribitylamino)-5-aminouracil + 3,4-dihydroxy-2-butanone 4-phosphate → 6,7-Dimethyl-8-(1-D-ribityl)lumazine + 2 Water + hydrogenphosphate | cytosol | 2.5.1.9 | 1169370.3.338_8.peg | -
riboflavin synthase | 2 6,7-Dimethyl-8-(1-D-ribityl)lumazine → 4-(1-D-Ribitylamino)-5-aminouracil + Riboflavin | cytosol | 2.5.1.9 | 1169370.3.1553_10.peg | -
CTP:riboflavin 5-phosphotransferase | CTP + Riboflavin ⇌ CDP + FMN + proton | cytosol | - | WP_001296434.1 | -
FMN Adenylyltransferase | ATP + FMN + proton → Flavin adenine dinucleotide oxidized + Diphosphate | cytosol | 2.7.7.2 | 1169370.3.4550_19_17.peg | -
FMN reductase | FMN + proton + Nicotinamide adenine dinucleotide - reduced → Reduced FMN + Nicotinamide adenine dinucleotide | cytosol | 1.5.1.29 | WP_001179443.1 or WI1_RS18360 | -
Riboflavin Kinase | ATP + Riboflavin → ADP + FMN + proton | cytosol | 2.7.1.26 | 1169370.3.4550_19_17.peg | -
diaminohydroxyphosphoribosylaminopryrimidine deaminase (25drapp) | 2,5-Diamino-6-(ribosylamino)-4-(3H)-pyrimidinone 5-phosphate + Water + proton → 5-Amino-6-(5-phosphoribosylamino)uracil + Ammonium | cytosol | 3.5.4.26 | 1169370.3.337_2_5.peg | -
5-amino-6-(5-phosphoribosylamino)uracil reductase | 5-Amino-6-(5-phosphoribosylamino)uracil + proton + Nicotinamide adenine dinucleotide phosphate - reduced → 5-Amino-6-(5-phosphoribitylamino)uracil + Nicotinamide adenine dinucleotide phosphate | cytosol | 1.1.1.193 | 1169370.3.337_2_5.peg | -
pyrimidine phosphatase | 5-Amino-6-(5-phosphoribitylamino)uracil + Water → 4-(1-D-Ribitylamino)-5-aminouracil + hydrogenphosphate | cytosol | 3.1.3.- | WP_001298457.1 | -
Ferroxidase | 4 Fe2+ + 4 proton + O2 → 4 Fe3+ + 2 Water | cytosol | 1.16.3.1 | WI1_RS18960 | -
GTP cyclohydrolase II | GTP + 3 Water → 2,5-Diamino-6-hydroxy-4-(5-phosphoribosylamino)-pyrimidine + Formate + 2 proton + Diphosphate | cytosol | 3.5.4.25 | 1169370.3.1206.peg | -
diaminohydroxyphosphoribosylaminopyrimidine deaminase | 2,5-Diamino-6-hydroxy-4-(5-phosphoribosylamino)-pyrimidine + Water + proton → 5-Amino-6-(5-phosphoribosylamino)uracil + Ammonium | cytosol | 3.5.4.26 | (WI1_RS20775 and WI1_RS20775) or (WP_000012245.1 or WI1_RS0123400) | -
GTP diphosphokinase | ATP + GTP → AMP + Guanosine 3-diphosphate 5-triphosphate + proton | cytosol | 2.7.6.5 | WI1_RS09525 or WI1_RS04920 or WP_000226815.1 | -
5-Nucleotidase (dTMP) | Water + NMN → hydrogenphosphate + N-Ribosylnicotinamide | cytosol | 3.1.3.35, 3.1.3.5, 3.1.3.89 | (WI1_RS03140 or WI1_RS03155 or WI1_RS20450 or WI1_RS03150) or WI1_RS02475 | -

Genes: 1169370.3.337_2_5.peg, 1169370.3.3003_6.peg, WI1_RS20775, WP_000012245.1, WI1_RS0123400, WI1_RS18960, 1169370.3.4550_19_17.peg, WP_001179443.1, WI1_RS18360, 1169370.3.1206.peg, WI1_RS09525, WI1_RS04920, WP_000226815.1, WI1_RS03140, WI1_RS03155, WI1_RS20450, WI1_RS03150, WI1_RS02475, WP_001298457.1, WP_001296434.1, 1169370.3.338_8.peg, 1169370.3.1553_10.peg

Subsystem: Vitamin B2 metabolism